Pathway: Biosynthesis of secondary metabolites - Candidatus Uzinura diaspidicola
KEGG pathway udi01110
Organism: Candidatus Uzinura diaspidicola (Prokaryotes > Bacteria > Bacteroidota > Uzinura)
Genes are placed on KEGG's reference pathway by orthology. The organism may not use every step.
Class: Pathway map

[Tryptophan biosynthesis, chorismate => tryptophan (module M00023, complete in this genome)]
Step 1: Chorismate <=> Anthranilate. Chorismate + Ammonia <=> Anthranilate + Pyruvate + H2O (R00985, EC 4.1.3.27). Catalysed by anthranilate synthase component I: trpE (ASNER_010); anthranilate synthase component II: trpG (ASNER_009). Alternatively: Chorismate + L-Glutamine <=> Anthranilate + Pyruvate + L-Glutamate (R00986, EC 4.1.3.27). Catalysed by anthranilate synthase component I: trpE; anthranilate synthase component II: trpG.
Step 2: Anthranilate <=> N-(5-Phospho-D-ribosyl)anthranilate. N-(5-Phospho-D-ribosyl)anthranilate + Diphosphate <=> Anthranilate + 5-Phospho-alpha-D-ribose 1-diphosphate (R01073, EC 2.4.2.18). Catalysed by anthranilate phosphoribosyltransferase: trpD (ASNER_008).
Step 3: N-(5-Phospho-D-ribosyl)anthranilate <=> 1-(2-Carboxyphenylamino)-1-deoxy-D-ribulose 5-phosphate (R03509, EC 5.3.1.24). Catalysed by phosphoribosylanthranilate isomerase: trpB (ASNER_006).
Step 4: 1-(2-Carboxyphenylamino)-1-deoxy-D-ribulose 5-phosphate <=> Indoleglycerol phosphate. 1-(2-Carboxyphenylamino)-1-deoxy-D-ribulose 5-phosphate <=> Indoleglycerol phosphate + CO2 + H2O (R03508, EC 4.1.1.48). Catalysed by indole-3-glycerol phosphate synthase: trpC (ASNER_007).
Step 5: Indoleglycerol phosphate <=> L-Tryptophan. L-Serine + Indoleglycerol phosphate <=> L-Tryptophan + D-Glyceraldehyde 3-phosphate + H2O (R02722, EC 4.2.1.20). Catalysed by tryptophan synthase alpha chain: trpA (ASNER_005); tryptophan synthase beta chain: trpB.

[Threonine biosynthesis, aspartate => homoserine => threonine (module M00018, complete in this genome)]
Step 1: L-Aspartate <=> 4-Phospho-L-aspartate. ATP + L-Aspartate <=> ADP + 4-Phospho-L-aspartate (R00480, EC 2.7.2.4). Catalysed by bifunctional aspartokinase / homoserine dehydrogenase 1: thrA (ASNER_200).
Step 2: 4-Phospho-L-aspartate <=> L-Aspartate 4-semialdehyde. L-Aspartate 4-semialdehyde + Orthophosphate + NADP+ <=> 4-Phospho-L-aspartate + NADPH + H+ (R02291, EC 1.2.1.11). Catalysed by aspartate-semialdehyde dehydrogenase: asd (ASNER_206).
Step 3: L-Aspartate 4-semialdehyde <=> L-Homoserine. L-Homoserine + NAD+ <=> L-Aspartate 4-semialdehyde + NADH + H+ (R01773, EC 1.1.1.3). Catalysed by bifunctional aspartokinase / homoserine dehydrogenase 1: thrA. Alternatively: L-Homoserine + NADP+ <=> L-Aspartate 4-semialdehyde + NADPH + H+ (R01775, EC 1.1.1.3). Catalysed by bifunctional aspartokinase / homoserine dehydrogenase 1: thrA.
Step 4: L-Homoserine <=> O-Phospho-L-homoserine. ATP + L-Homoserine <=> ADP + O-Phospho-L-homoserine (R01771, EC 2.7.1.39). Catalysed by homoserine kinase: thrB (ASNER_199).
Step 5: O-Phospho-L-homoserine <=> L-Threonine. O-Phospho-L-homoserine + H2O <=> L-Threonine + Orthophosphate (R01466, EC 4.2.3.1). Catalysed by threonine synthase: thrC (ASNER_198).

[Leucine biosynthesis, 2-oxoisovalerate => 2-oxoisocaproate (module M00432, complete in this genome)]
Step 1: 3-Methyl-2-oxobutanoic acid + Acetyl-CoA <=> alpha-Isopropylmalate. alpha-Isopropylmalate + CoA <=> Acetyl-CoA + 3-Methyl-2-oxobutanoic acid + H2O (R01213, EC 2.3.3.13). Catalysed by 2-isopropylmalate synthase: leuA (ASNER_095).
Step 2: alpha-Isopropylmalate <=> (2R,3S)-3-Isopropylmalate. alpha-Isopropylmalate <=> 2-Isopropylmaleate + H2O (R03968, EC 4.2.1.33). Catalysed by 3-isopropylmalate/(R)-2-methylmalate dehydratase large subunit: leuC (ASNER_096); 3-isopropylmalate/(R)-2-methylmalate dehydratase small subunit: leuD (ASNER_097). Then: (2R,3S)-3-Isopropylmalate <=> 2-Isopropylmaleate + H2O (R04001, EC 4.2.1.33). Catalysed by 3-isopropylmalate/(R)-2-methylmalate dehydratase large subunit: leuC; 3-isopropylmalate/(R)-2-methylmalate dehydratase small subunit: leuD.
Step 3: (2R,3S)-3-Isopropylmalate => 4-Methyl-2-oxopentanoate. (2R,3S)-3-Isopropylmalate + NAD+ <=> (2S)-2-Isopropyl-3-oxosuccinate + NADH + H+ (R04426, EC 1.1.1.85). Catalysed by 3-isopropylmalate dehydrogenase: leuB (ASNER_098). Then: 4-Methyl-2-oxopentanoate + CO2 <=> (2S)-2-Isopropyl-3-oxosuccinate (R01652). Non-enzymatic.

[Valine/isoleucine biosynthesis, pyruvate => valine / 2-oxobutanoate => isoleucine (module M00019, partly present)]
Step 1: Pyruvate <=> (S)-2-Acetolactate. (S)-2-Acetolactate + CO2 <=> 2 Pyruvate (R00226, EC 2.2.1.6). Catalysed by acetolactate synthase I/II/III large subunit: ilvB (ASNER_240).
Step 2: (S)-2-Acetolactate <=> 3-Hydroxy-3-methyl-2-oxobutanoic acid (R05071, EC 1.1.1.86). Catalysed by ketol-acid reductoisomerase: ilvC (ASNER_241).
Step 3: 3-Hydroxy-3-methyl-2-oxobutanoic acid <=> (R)-2,3-Dihydroxy-3-methylbutanoate. (R)-2,3-Dihydroxy-3-methylbutanoate + NADP+ <=> 3-Hydroxy-3-methyl-2-oxobutanoic acid + NADPH + H+ (R04440, EC 1.1.1.86). Catalysed by ketol-acid reductoisomerase: ilvC.
Alternative to steps 2-3: (S)-2-Acetolactate => (R)-2,3-Dihydroxy-3-methylbutanoate. (R)-2,3-Dihydroxy-3-methylbutanoate + NADP+ <=> (S)-2-Acetolactate + NADPH + H+ (R04439, EC 1.1.1.86). Catalysed by ketol-acid reductoisomerase: ilvC.
Step 4: (R)-2,3-Dihydroxy-3-methylbutanoate <=> 3-Methyl-2-oxobutanoic acid. (R)-2,3-Dihydroxy-3-methylbutanoate <=> 3-Methyl-2-oxobutanoic acid + H2O (R04441, EC 4.2.1.9). Catalysed by dihydroxy-acid dehydratase: ilvD (ASNER_239).
Step 5: 3-Methyl-2-oxobutanoic acid <=> L-Valine. Reaction R01214. No gene is listed for this step.
Step 6: New starting compound: 2-Oxobutanoate <=> (S)-2-Aceto-2-hydroxybutanoate. Pyruvate + 2-Oxobutanoate <=> (S)-2-Aceto-2-hydroxybutanoate + CO2 (R08648, EC 2.2.1.6). Catalysed by acetolactate synthase I/II/III large subunit: ilvB.
Step 7: (S)-2-Aceto-2-hydroxybutanoate <=> (R)-3-Hydroxy-3-methyl-2-oxopentanoate (R05069, EC 1.1.1.86). Catalysed by ketol-acid reductoisomerase: ilvC.
Step 8: (R)-3-Hydroxy-3-methyl-2-oxopentanoate <=> (R)-2,3-Dihydroxy-3-methylpentanoate. (R)-2,3-Dihydroxy-3-methylpentanoate + NADP+ <=> (R)-3-Hydroxy-3-methyl-2-oxopentanoate + NADPH + H+ (R05068, EC 1.1.1.86). Catalysed by ketol-acid reductoisomerase: ilvC.
Step 9: (R)-2,3-Dihydroxy-3-methylpentanoate <=> (S)-3-Methyl-2-oxopentanoic acid. (R)-2,3-Dihydroxy-3-methylpentanoate <=> (S)-3-Methyl-2-oxopentanoic acid + H2O (R05070, EC 4.2.1.9). Catalysed by dihydroxy-acid dehydratase: ilvD.
Step 10: (S)-3-Methyl-2-oxopentanoic acid <=> L-Isoleucine. Reaction R02199. No gene is listed for this step.

[Histidine biosynthesis, PRPP => histidine (module M00026, partly present)]
Step 1: 5-Phospho-alpha-D-ribose 1-diphosphate <=> 1-(5-Phospho-D-ribosyl)-ATP. 1-(5-Phospho-D-ribosyl)-ATP + Diphosphate <=> ATP + 5-Phospho-alpha-D-ribose 1-diphosphate (R01071, EC 2.4.2.17). Catalysed by ATP phosphoribosyltransferase: hisG (ASNER_037).
Step 2: 1-(5-Phospho-D-ribosyl)-ATP <=> Phosphoribosyl-AMP. 1-(5-Phospho-D-ribosyl)-ATP + H2O <=> Phosphoribosyl-AMP + Diphosphate (R04035, EC 3.6.1.31). Catalysed by phosphoribosyl-AMP cyclohydrolase / phosphoribosyl-ATP pyrophosphohydrolase: hisI (ASNER_042).
Step 3: Phosphoribosyl-AMP <=> 5-(5-Phospho-D-ribosylaminoformimino)-1-(5-phosphoribosyl)-imidazole-4-carboxamide. Phosphoribosyl-AMP + H2O <=> 5-(5-Phospho-D-ribosylaminoformimino)-1-(5-phosphoribosyl)-imidazole-4-carboxamide (R04037, EC 3.5.4.19). Catalysed by phosphoribosyl-AMP cyclohydrolase / phosphoribosyl-ATP pyrophosphohydrolase: hisI.
Step 4: 5-(5-Phospho-D-ribosylaminoformimino)-1-(5-phosphoribosyl)-imidazole-4-carboxamide <=> N-(5'-Phospho-D-1'-ribulosylformimino)-5-amino-1-(5''-phospho-D-ribosyl)-4-imidazolecarboxamide (R04640, EC 5.3.1.16). Catalysed by phosphoribosylformimino-5-aminoimidazole carboxamide ribotide isomerase: hisA (ASNER_040).
Step 5: N-(5'-Phospho-D-1'-ribulosylformimino)-5-amino-1-(5''-phospho-D-ribosyl)-4-imidazolecarboxamide <=> D-erythro-1-(Imidazol-4-yl)glycerol 3-phosphate. N-(5'-Phospho-D-1'-ribulosylformimino)-5-amino-1-(5''-phospho-D-ribosyl)-4-imidazolecarboxamide + L-Glutamine <=> D-erythro-1-(Imidazol-4-yl)glycerol 3-phosphate + 1-(5'-Phosphoribosyl)-5-amino-4-imidazolecarboxamide + L-Glutamate (R04558, EC 4.3.2.10). Catalysed by imidazole glycerol-phosphate synthase subunit HisF: hisF (ASNER_041); imidazole glycerol-phosphate synthase subunit HisH: hisH (ASNER_039).
Step 6: D-erythro-1-(Imidazol-4-yl)glycerol 3-phosphate <=> 3-(Imidazol-4-yl)-2-oxopropyl phosphate. D-erythro-1-(Imidazol-4-yl)glycerol 3-phosphate <=> 3-(Imidazol-4-yl)-2-oxopropyl phosphate + H2O (R03457, EC 4.2.1.19). Catalysed by imidazoleglycerol-phosphate dehydratase / histidinol-phosphatase: hisB (ASNER_038).
Step 7: 3-(Imidazol-4-yl)-2-oxopropyl phosphate <=> L-Histidinol phosphate. Reaction R03243. No gene is listed for this step.
Step 8: L-Histidinol phosphate <=> L-Histidinol. L-Histidinol phosphate + H2O <=> L-Histidinol + Orthophosphate (R03013, EC 3.1.3.15). Catalysed by imidazoleglycerol-phosphate dehydratase / histidinol-phosphatase: hisB.
Step 9: L-Histidinol <=> L-Histidinal. Reaction R03012. No gene is listed for this step.
Step 10: L-Histidinal <=> L-Histidine. Reaction R01163. No gene is listed for this step.

[Lysine biosynthesis, DAP aminotransferase pathway, aspartate => lysine (module M00527, partly present)]
Step 1: L-Aspartate <=> 4-Phospho-L-aspartate. Reaction R00480 (thrA), as in step 1 of module M00018.
Step 2: 4-Phospho-L-aspartate <=> L-Aspartate 4-semialdehyde. Reaction R02291 (asd), as in step 2 of module M00018.
Step 3: L-Aspartate 4-semialdehyde <=> (2S,4S)-4-Hydroxy-2,3,4,5-tetrahydrodipicolinate. L-Aspartate 4-semialdehyde + Pyruvate <=> (2S,4S)-4-Hydroxy-2,3,4,5-tetrahydrodipicolinate + H2O (R10147, EC 4.3.3.7). Catalysed by 4-hydroxy-tetrahydrodipicolinate synthase: dapA (ASNER_061).
Step 4: (2S,4S)-4-Hydroxy-2,3,4,5-tetrahydrodipicolinate <=> 2,3,4,5-Tetrahydrodipicolinate. 2,3,4,5-Tetrahydrodipicolinate + NAD+ + H2O <=> (2S,4S)-4-Hydroxy-2,3,4,5-tetrahydrodipicolinate + NADH + H+ (R04198, EC 1.17.1.8). Catalysed by 4-hydroxy-tetrahydrodipicolinate reductase: dapB (ASNER_131). Alternatively: 2,3,4,5-Tetrahydrodipicolinate + NADP+ + H2O <=> (2S,4S)-4-Hydroxy-2,3,4,5-tetrahydrodipicolinate + NADPH + H+ (R04199, EC 1.17.1.8). Catalysed by 4-hydroxy-tetrahydrodipicolinate reductase: dapB.
Step 5: 2,3,4,5-Tetrahydrodipicolinate <=> LL-2,6-Diaminoheptanedioate. Reaction R07613. No gene is listed for this step.
Step 6: LL-2,6-Diaminoheptanedioate <=> meso-2,6-Diaminoheptanedioate. Reaction R02735. No gene is listed for this step.
Step 7: meso-2,6-Diaminoheptanedioate <=> L-Lysine. Reaction R00451. No gene is listed for this step.

[Shikimate pathway, phosphoenolpyruvate + erythrose-4P => chorismate (module M00022, partly present)]
Step 1: Phosphoenolpyruvate + D-Erythrose 4-phosphate <=> 2-Dehydro-3-deoxy-D-arabino-heptonate 7-phosphate. Reaction R01826. No gene is listed for this step.
Step 2: 2-Dehydro-3-deoxy-D-arabino-heptonate 7-phosphate <=> 3-Dehydroquinate. Reaction R03083. No gene is listed for this step.
Step 3: 3-Dehydroquinate <=> 3-Dehydroshikimate. 3-Dehydroquinate <=> 3-Dehydroshikimate + H2O (R03084, EC 4.2.1.10). Catalysed by 3-dehydroquinate dehydratase II: aroD (ASNER_093).
Step 4: 3-Dehydroshikimate <=> Shikimate. Reaction R02413. No gene is listed for this step.
Step 5: Shikimate <=> Shikimate 3-phosphate. ATP + Shikimate <=> ADP + Shikimate 3-phosphate (R02412, EC 2.7.1.71). Catalysed by shikimate kinase: aroK (ASNER_125).
Step 6: Shikimate 3-phosphate <=> 5-O-(1-Carboxyvinyl)-3-phosphoshikimate. Phosphoenolpyruvate + Shikimate 3-phosphate <=> Orthophosphate + 5-O-(1-Carboxyvinyl)-3-phosphoshikimate (R03460, EC 2.5.1.19). Catalysed by 3-phosphoshikimate 1-carboxyvinyltransferase: aroA (ASNER_257).
Step 7: 5-O-(1-Carboxyvinyl)-3-phosphoshikimate <=> Chorismate. 5-O-(1-Carboxyvinyl)-3-phosphoshikimate <=> Chorismate + Orthophosphate (R01714, EC 4.2.3.5). Catalysed by chorismate synthase: aroC (ASNER_078).

[Phenylalanine biosynthesis, chorismate => phenylpyruvate => phenylalanine (module M00024, partly present)]
Step 1: Chorismate <=> Prephenate (R01715, EC 5.4.99.5). Catalysed by chorismate mutase: ASNER_003.
Step 2: Prephenate <=> Phenylpyruvate. Prephenate <=> Phenylpyruvate + H2O + CO2 (R01373, EC 4.2.1.51). Catalysed by prephenate dehydratase: pheA (ASNER_004).
Step 3: Phenylpyruvate <=> L-Phenylalanine. L-Phenylalanine + 2-Oxoglutarate <=> Phenylpyruvate + L-Glutamate (R00694, EC 2.6.1.1). Catalysed by aspartate aminotransferase: aspC (ASNER_271).

[Ornithine-ammonia cycle (module M00978, partly present)]
Step 1: Ammonia <=> L-Glutamine. Reaction R00253. No gene is listed for this step.
Step 2: L-Glutamine <=> Carbamoyl phosphate. 2 ATP + L-Glutamine + HCO3- + H2O <=> 2 ADP + Orthophosphate + L-Glutamate + Carbamoyl phosphate (R00575, EC 6.3.5.5). Catalysed by carbamoyl-phosphate synthase large subunit: carB (ASNER_234); carbamoyl-phosphate synthase small subunit: carA (ASNER_233).
Step 3: Carbamoyl phosphate <=> L-Citrulline. Reaction R01398. No gene is listed for this step.
Step 4: L-Citrulline <=> N-(L-Arginino)succinate. ATP + L-Citrulline + L-Aspartate <=> AMP + Diphosphate + N-(L-Arginino)succinate (R01954, EC 6.3.4.5). Catalysed by argininosuccinate synthase: argG (ASNER_230).
Step 5: N-(L-Arginino)succinate <=> L-Arginine. N-(L-Arginino)succinate <=> Fumarate + L-Arginine (R01086, EC 4.3.2.1). Catalysed by argininosuccinate lyase: argH (ASNER_031).
Step 6: L-Arginine <=> CO2 + Ammonia. Reaction R13308. No gene is listed for this step.

[Further reactions]
Glycine <=> Ammonia. Glycine + Tetrahydrofolate + NAD+ <=> 5,10-Methylenetetrahydrofolate + Ammonia + CO2 + NADH + H+ (R01221, EC 1.4.1.27). Catalysed by dihydrolipoyl dehydrogenase: ASNER_060, ASNER_122.
Indoleglycerol phosphate <=> Indole. Indoleglycerol phosphate <=> Indole + D-Glyceraldehyde 3-phosphate (R02340, EC 4.2.1.20). Catalysed by tryptophan synthase alpha chain: trpA; tryptophan synthase beta chain: trpB.
ADP-glucose <=> Amylose. ADP-glucose + Amylose <=> ADP + Amylose (R02421, EC 2.4.1.21). Catalysed by starch synthase: glgA (ASNER_071).
L-Arogenate <=> L-Phenylalanine. L-Arogenate <=> L-Phenylalanine + H2O + CO2 (R00691, EC 4.2.1.51). Catalysed by prephenate dehydratase: pheA.
L-Aspartate <=> Oxaloacetate. L-Aspartate + 2-Oxoglutarate <=> Oxaloacetate + L-Glutamate (R00355, EC 2.6.1.1). Catalysed by aspartate aminotransferase: aspC.
Pyruvate <=> Acetyl-CoA. Pyruvate + CoA + NAD+ <=> Acetyl-CoA + CO2 + NADH + H+ (R00209, EC 1.2.1.104). Catalysed by pyruvate dehydrogenase E1 component subunit alpha: acoA (ASNER_127); pyruvate dehydrogenase E1 component subunit beta: pdhB (ASNER_204); dihydrolipoyl dehydrogenase: ASNER_060, ASNER_122; pyruvate dehydrogenase E2 component (dihydrolipoyllysine-residue acetyltransferase): aceF (ASNER_128).
Pyruvate <=> Acetyl-CoA. 2 Reduced ferredoxin + Acetyl-CoA + CO2 + 2 H+ <=> 2 Oxidized ferredoxin + Pyruvate + CoA (R01196, EC 1.2.7.11). Catalysed by 2-oxoglutarate/2-oxoacid ferredoxin oxidoreductase subunit alpha: ASNER_059; 2-oxoglutarate/2-oxoacid ferredoxin oxidoreductase subunit beta: korB (ASNER_084).
L-Tyrosine <=> 3-(4-Hydroxyphenyl)pyruvate. L-Tyrosine + 2-Oxoglutarate <=> 3-(4-Hydroxyphenyl)pyruvate + L-Glutamate (R00734, EC 2.6.1.1). Catalysed by aspartate aminotransferase: aspC.
Dimethylallyl diphosphate <=> tRNA containing 6-isopentenyladenosine. Dimethylallyl diphosphate + tRNA adenine <=> Diphosphate + tRNA containing 6-isopentenyladenosine (R01122, EC 2.5.1.75). Catalysed by tRNA dimethylallyltransferase: miaA (ASNER_079).
2-Oxoglutarate <=> Succinyl-CoA. 2 Reduced ferredoxin + Succinyl-CoA + CO2 + 2 H+ <=> 2 Oxidized ferredoxin + 2-Oxoglutarate + CoA (R01197, EC 1.2.7.11, 1.2.7.3). Catalysed by 2-oxoglutarate/2-oxoacid ferredoxin oxidoreductase subunit alpha: ASNER_059; 2-oxoglutarate/2-oxoacid ferredoxin oxidoreductase subunit beta: korB.
2-Oxoglutarate <=> Succinyl-CoA. 2-Oxoglutarate + CoA + NAD+ <=> Succinyl-CoA + CO2 + NADH + H+ (R08549, EC 1.2.1.105). Catalysed by 2-oxoglutarate dehydrogenase E1 component: kgd (ASNER_249); dihydrolipoyl dehydrogenase: ASNER_060, ASNER_122; 2-oxoglutarate dehydrogenase E2 component (dihydrolipoamide succinyltransferase): sucB (ASNER_248).
N-Acetyl-L-glutamate <=> N-Acetyl-L-glutamate 5-phosphate. ATP + N-Acetyl-L-glutamate <=> ADP + N-Acetyl-L-glutamate 5-phosphate (R02649, EC 2.7.2.8). Catalysed by acetylglutamate kinase: argB (ASNER_236).
3-Phospho-D-glycerate <=> 3-Phospho-D-glyceroyl phosphate. ATP + 3-Phospho-D-glycerate <=> ADP + 3-Phospho-D-glyceroyl phosphate (R01512, EC 2.7.2.3). Catalysed by phosphoglycerate kinase: pgk (ASNER_067).
2-(2'-Methylthio)ethylmalic acid <=> 3-(2'-Methylthio)ethylmalic acid (R08620, EC 4.2.1.170). Catalysed by 3-isopropylmalate/(R)-2-methylmalate dehydratase large subunit: leuC.
L-Homocysteine <=> L-Methionine. 5-Methyltetrahydropteroyltri-L-glutamate + L-Homocysteine <=> Tetrahydropteroyltri-L-glutamate + L-Methionine (R04405, EC 2.1.1.14). Catalysed by 5-methyltetrahydropteroyltriglutamate--homocysteine methyltransferase: metE (ASNER_065).
2-Phospho-D-glycerate <=> Phosphoenolpyruvate. 2-Phospho-D-glycerate <=> Phosphoenolpyruvate + H2O (R00658, EC 4.2.1.11). Catalysed by enolase 1/2/3: eno (ASNER_178).
Ammonia <=> L-Glutamine. L-Glutamine + H2O <=> L-Glutamate + Ammonia (R00256, EC 6.3.5.5). Catalysed by carbamoyl-phosphate synthase large subunit: carB; carbamoyl-phosphate synthase small subunit: carA.
N-Acetyl-L-glutamate 5-semialdehyde <=> N-Acetyl-L-glutamate 5-phosphate. N-Acetyl-L-glutamate 5-semialdehyde + Orthophosphate + NADP+ <=> N-Acetyl-L-glutamate 5-phosphate + NADPH + H+ (R03443, EC 1.2.1.38). Catalysed by N-acetyl-gamma-glutamyl-phosphate reductase: argC (ASNER_231).
D-Ribulose 5-phosphate <=> D-Xylulose 5-phosphate (R01529, EC 5.1.3.1). Catalysed by ribulose-phosphate 3-epimerase: rpe (ASNER_202).
D-Glyceraldehyde 3-phosphate <=> 3-Phospho-D-glyceroyl phosphate. D-Glyceraldehyde 3-phosphate + Orthophosphate + NAD+ <=> 3-Phospho-D-glyceroyl phosphate + NADH + H+ (R01061, EC 1.2.1.12). Catalysed by glyceraldehyde 3-phosphate dehydrogenase (phosphorylating): gapA (ASNER_224).
D-Glyceraldehyde 3-phosphate + D-Fructose 6-phosphate <=> D-Erythrose 4-phosphate + D-Xylulose 5-phosphate. D-Fructose 6-phosphate + D-Glyceraldehyde 3-phosphate <=> D-Erythrose 4-phosphate + D-Xylulose 5-phosphate (R01067, EC 2.2.1.1). Catalysed by transketolase: tkt_C (ASNER_134), tkt_N (ASNER_135).
D-Glyceraldehyde 3-phosphate + Sedoheptulose 7-phosphate <=> D-Xylulose 5-phosphate + D-Ribose 5-phosphate. Sedoheptulose 7-phosphate + D-Glyceraldehyde 3-phosphate <=> D-Ribose 5-phosphate + D-Xylulose 5-phosphate (R01641, EC 2.2.1.1). Catalysed by transketolase: tkt_C, tkt_N.
D-Ribose 5-phosphate <=> 5-Phospho-alpha-D-ribose 1-diphosphate. ATP + D-Ribose 5-phosphate <=> AMP + 5-Phospho-alpha-D-ribose 1-diphosphate (R01049, EC 2.7.6.1). Catalysed by ribose-phosphate pyrophosphokinase: prsA (ASNER_072).
2-Oxoadipate <=> Glutaryl-CoA. 2-Oxoadipate + CoA + NAD+ <=> Glutaryl-CoA + CO2 + NADH + H+ (R01933, EC 1.2.1.-). Catalysed by dihydrolipoyl dehydrogenase: ASNER_060, ASNER_122; 2-oxoglutarate dehydrogenase E2 component (dihydrolipoamide succinyltransferase): sucB.
Indole <=> L-Tryptophan. L-Serine + Indole <=> L-Tryptophan + H2O (R00674, EC 4.2.1.20). Catalysed by tryptophan synthase alpha chain: trpA; tryptophan synthase beta chain: trpB.
Succinate <=> Succinyl-CoA. ATP + Succinate + CoA <=> ADP + Orthophosphate + Succinyl-CoA (R00405, EC 6.2.1.5). Catalysed by succinyl-CoA synthetase alpha subunit: sucD (ASNER_221); succinyl-CoA synthetase beta subunit: sucC (ASNER_207).
Aminofructose 6-phosphate <=> Iminoerythrose 4-phosphate. Aminofructose 6-phosphate + D-Ribose 5-phosphate <=> Iminoerythrose 4-phosphate + Sedoheptulose 7-phosphate (R06590, EC 2.2.1.1). Catalysed by transketolase: tkt_C, tkt_N.
N-Acetylornithine <=> N-Acetyl-L-glutamate 5-semialdehyde. N-Acetylornithine + 2-Oxoglutarate <=> N-Acetyl-L-glutamate 5-semialdehyde + L-Glutamate (R02283, EC 2.6.1.11). Catalysed by acetylornithine/N-succinyldiaminopimelate aminotransferase: argD (ASNER_232).
D-Fructose <=> D-Fructose 6-phosphate. ATP + D-Fructose <=> ADP + D-Fructose 6-phosphate (R00760, EC 2.7.1.4). Catalysed by fructokinase: ASNER_258.
Enzyme N6-(dihydrolipoyl)lysine + NAD+ <=> Enzyme N6-(lipoyl)lysine + NADH + H+ (R07618, EC 1.8.1.4). Catalysed by dihydrolipoyl dehydrogenase: ASNER_060, ASNER_122.

[Modules complete in this genome]
Tryptophan biosynthesis, chorismate => tryptophan (M00023)
Threonine biosynthesis, aspartate => homoserine => threonine (M00018)
Leucine biosynthesis, 2-oxoisovalerate => 2-oxoisocaproate (M00432)

[Related pathways]
Glycolysis / Gluconeogenesis; Citrate cycle (TCA cycle); Pentose phosphate pathway; Arginine biosynthesis; Alanine, aspartate and glutamate metabolism; Glycine, serine and threonine metabolism; Monobactam biosynthesis; Cysteine and methionine metabolism; Valine, leucine and isoleucine degradation; Valine, leucine and isoleucine biosynthesis; Lysine biosynthesis; Histidine metabolism; Phenylalanine, tyrosine and tryptophan biosynthesis; Starch and sucrose metabolism; Butanoate metabolism; Pantothenate and CoA biosynthesis
